One subsystem of ecModel_batch (SysBioChalmers/EnzymeConstrained_humanModels), a genome-scale metabolic model of Homo sapiens: 210 reactions and 79 genes.

- UDP-galactose + ceramide pool → H+ + UDP + D-galactosyl-N-acylsphingosine in the extracellular. N-Acylsphingosine Galactosyltransferase (EC 2.4.1.47), no gene assigned.
- UDP-galactose + ceramide pool → H+ + UDP + D-galactosyl-N-acylsphingosine in the nucleus. N-Acylsphingosine Galactosyltransferase (EC 2.4.1.47), no gene assigned.
- glucosylceramide pool + H2O → pmet_HMR_0787 in the lysosome. (arm), encoded by GBA1 or SAPCD1.
- 7.9365e-06 prot_P04062 [extracellular] + pmet_HMR_0787 [lysosome] → ceramide pool [lysosome] + glucose [lysosome]. (No1), encoded by GBA1.
- pmet_HMR_0787 [lysosome] + 7.9365e-06 prot_Q5SSQ6 [extracellular] → ceramide pool [lysosome] + glucose [lysosome]. (No2), encoded by SAPCD1.
- dehydroepiandrosterone sulfate [cytosol] + H2O [cytosol] + 4.2867e-05 prot_P08842 [extracellular] → dehydroepiandrosterone [cytosol] + H+ [cytosol] + sulfate [cytosol]. (No1), encoded by STS.
- H2O + SM pool → pmet_HMR_0797 in the lysosome. (arm), encoded by SMPD3 or SMPD2 or SMPD4 or SMPD1 or ENPP7.
- 6.193e-07 prot_Q9NY59 [extracellular] + pmet_HMR_0797 [lysosome] → ceramide pool [lysosome] + H+ [lysosome] + phosphocholine [lysosome]. (No1), encoded by SMPD3.
- 6.193e-07 prot_O60906 [extracellular] + pmet_HMR_0797 [lysosome] → ceramide pool [lysosome] + H+ [lysosome] + phosphocholine [lysosome]. (No2), encoded by SMPD2.
- 6.193e-07 prot_Q9NXE4 [extracellular] + pmet_HMR_0797 [lysosome] → ceramide pool [lysosome] + H+ [lysosome] + phosphocholine [lysosome]. (No3), encoded by SMPD4.
- 6.193e-07 prot_P17405 [extracellular] + pmet_HMR_0797 [lysosome] → ceramide pool [lysosome] + H+ [lysosome] + phosphocholine [lysosome]. (No4), encoded by SMPD1.
- 6.193e-07 prot_Q6UWV6 [extracellular] + pmet_HMR_0797 [lysosome] → ceramide pool [lysosome] + H+ [lysosome] + phosphocholine [lysosome]. (No5), encoded by ENPP7.
- globoside + H2O → pmet_HMR_0808 in the lysosome. (arm), encoded by HEXB or HEXD or HEXA.
- 2.0032e-07 prot_P07686 [extracellular] + pmet_HMR_0808 [lysosome] → globotriaosylceramide [lysosome] + N-acetylgalactosamine [lysosome]. (No1), encoded by HEXB.
- globotriaosylceramide + H2O → pmet_HMR_0804 in the lysosome. (arm), encoded by HEXB or HEXD or HEXA.
- 2.0032e-07 prot_P07686 [extracellular] + pmet_HMR_0804 [lysosome] → galactose [lysosome] + LacCer pool [lysosome]. (No1), encoded by HEXB.
- 2.0032e-07 prot_Q8WVB3 [extracellular] + pmet_HMR_0804 [lysosome] → galactose [lysosome] + LacCer pool [lysosome]. (No2), encoded by HEXD.
- 2.0032e-07 prot_P06865 [extracellular] + pmet_HMR_0804 [lysosome] → galactose [lysosome] + LacCer pool [lysosome]. (No3), encoded by HEXA.
- 2.0032e-07 prot_Q8WVB3 [extracellular] + pmet_HMR_0808 [lysosome] → globotriaosylceramide [lysosome] + N-acetylgalactosamine [lysosome]. (No2), encoded by HEXD.
- 2.0032e-07 prot_P06865 [extracellular] + pmet_HMR_0808 [lysosome] → globotriaosylceramide [lysosome] + N-acetylgalactosamine [lysosome]. (No3), encoded by HEXA.
- GM1 [lysosome] + H2O [lysosome] + 1.6276e-06 prot_P09848 [extracellular] + 1.6276e-06 prot_P16278 [extracellular] + 1.6276e-06 prot_Q6UWU2 [extracellular] + 1.6276e-06 prot_Q6ZT21 [extracellular] → galactose [lysosome] + GM2 [lysosome]. (No1), encoded by LCT and GLB1L and GLB1 and TMPPE.
- GM2 + GM2A → GM2A-GM2 in the lysosome. HMR 0835, encoded by GM2A.
- GM2A-GM2 + H2O → pmet_HMR_0836 in the lysosome. (arm), encoded by HEXB or HEXD or HEXA.
- 2.0032e-07 prot_P07686 [extracellular] + pmet_HMR_0836 [lysosome] → GM2A [lysosome] + GM3 [lysosome] + N-acetylgalactosamine [lysosome]. (No1), encoded by HEXB.
- GM3 + H2O → pmet_HMR_0826 in the lysosome. (arm), encoded by NEU2 or NEU3 or NEU4 or NEU1.
- 1.2077e-05 prot_Q9Y3R4 [extracellular] + pmet_HMR_0826 [lysosome] → LacCer pool [lysosome] + N-acetylneuraminate [lysosome]. (No1), encoded by NEU2.
- 1.2077e-05 prot_Q9UQ49 [extracellular] + pmet_HMR_0826 [lysosome] → LacCer pool [lysosome] + N-acetylneuraminate [lysosome]. (No2), encoded by NEU3.
- 1.2077e-05 prot_Q8WWR8 [extracellular] + pmet_HMR_0826 [lysosome] → LacCer pool [lysosome] + N-acetylneuraminate [lysosome]. (No3), encoded by NEU4.
- 1.2077e-05 prot_Q99519 [extracellular] + pmet_HMR_0826 [lysosome] → LacCer pool [lysosome] + N-acetylneuraminate [lysosome]. (No4), encoded by NEU1.
- 2.0032e-07 prot_Q8WVB3 [extracellular] + pmet_HMR_0836 [lysosome] → GM2A [lysosome] + GM3 [lysosome] + N-acetylgalactosamine [lysosome]. (No2), encoded by HEXD.
- 2.0032e-07 prot_P06865 [extracellular] + pmet_HMR_0836 [lysosome] → GM2A [lysosome] + GM3 [lysosome] + N-acetylgalactosamine [lysosome]. (No3), encoded by HEXA.
- H2O + GM4 → pmet_HMR_0834 in the lysosome. (arm), encoded by NEU2 or TICRR or NEU3 or NEU4 or NEU1.
- 1.2077e-05 prot_Q9Y3R4 [extracellular] + pmet_HMR_0834 [lysosome] → D-galactosyl-N-acylsphingosine [lysosome] + H+ [lysosome] + N-acetylneuraminate [lysosome]. (No1), encoded by NEU2.
- D-galactosyl-N-acylsphingosine [lysosome] + PAPS [lysosome] + 0.0002572 prot_Q99999 [extracellular] → H+ [lysosome] + PAP [lysosome] + sulfatide [lysosome]. (No1), encoded by GAL3ST1.
- H2O + sulfatide → pmet_HMR_0790 in the lysosome. (arm), encoded by ARSD or ARSA or ARSL.
- 1.6534e-05 prot_P51689 [extracellular] + pmet_HMR_0790 [lysosome] → D-galactosyl-N-acylsphingosine [lysosome] + H+ [lysosome] + sulfate [lysosome]. (No1), encoded by ARSD.
- D-galactosyl-N-acylsphingosine [lysosome] + H2O [lysosome] + 0.00018275 prot_P54803 [extracellular] → ceramide pool [lysosome] + glucose [lysosome]. (No1), encoded by GALC.
- 1.6534e-05 prot_P15289 [extracellular] + pmet_HMR_0790 [lysosome] → D-galactosyl-N-acylsphingosine [lysosome] + H+ [lysosome] + sulfate [lysosome]. (No2), encoded by ARSA.
- 1.6534e-05 prot_P51690 [extracellular] + pmet_HMR_0790 [lysosome] → D-galactosyl-N-acylsphingosine [lysosome] + H+ [lysosome] + sulfate [lysosome]. (No3), encoded by ARSL.
- pmet_HMR_0834 [lysosome] + 1.2077e-05 prot_Q7Z2Z1 [extracellular] → D-galactosyl-N-acylsphingosine [lysosome] + H+ [lysosome] + N-acetylneuraminate [lysosome]. (No2), encoded by TICRR.
- 1.2077e-05 prot_Q9UQ49 [extracellular] + pmet_HMR_0834 [lysosome] → D-galactosyl-N-acylsphingosine [lysosome] + H+ [lysosome] + N-acetylneuraminate [lysosome]. (No3), encoded by NEU3.
- 1.2077e-05 prot_Q8WWR8 [extracellular] + pmet_HMR_0834 [lysosome] → D-galactosyl-N-acylsphingosine [lysosome] + H+ [lysosome] + N-acetylneuraminate [lysosome]. (No4), encoded by NEU4.
- 1.2077e-05 prot_Q99519 [extracellular] + pmet_HMR_0834 [lysosome] → D-galactosyl-N-acylsphingosine [lysosome] + H+ [lysosome] + N-acetylneuraminate [lysosome]. (No5), encoded by NEU1.
- H2O [lysosome] + psychosine [lysosome] + 0.00018275 prot_P54803 [extracellular] → galactose [lysosome] + sphingosine [lysosome]. (No1), encoded by GALC.
- ceramide pool [cytosol] + UDP-galactose [cytosol] + 0.015246 prot_Q16880 [extracellular] → D-galactosyl-N-acylsphingosine [cytosol] + H+ [cytosol] + UDP [cytosol]. (No1), encoded by UGT8.
- D-galactosyl-N-acylsphingosine + UDP-galactose → pmet_HMR_0924 in the cytosol. (arm), encoded by GLT8D1 or B4GALT7 or PIGV or PIGB or POMGNT1 or B4GALT1 or UGGT2 or GALNTL5 or GALNT7 or B4GALT2 or A4GNT or B4GALT6 or PIGZ or GLT8D2 or B4GALT4 or GCNT7 or STT3A or UGGT1 or B4GALNT3 or PIGM or OGT or GBGT1 or B3GNT7 or B4GALT5 or B4GALT3 or B3GALT2 or B3GALNT2 or POGLUT1 or STT3B or B4GALNT2 or MGAT5B or B3GNT2 or B3GALT1 or FUT9 or POFUT3 or QTGAL or B3GNT4 or B3GNT5 or B3GNT8 or B3GNT3 or FUT7 or B4GALNT4 or B3GALT5 or B3GLCT or ENSG00000189366 or FUT4 or POFUT4 or B3GNT6 or GLT6D1 or MGAT4D or B3GNT9 or ALG1L2.
- 5.4616e-08 prot_Q68CQ7 [extracellular] + pmet_HMR_0924 [cytosol] → digalactosylceramide [cytosol] + H+ [cytosol] + UDP [cytosol]. (No1), encoded by GLT8D1.
- 5.4616e-08 prot_Q9UBV7 [extracellular] + pmet_HMR_0924 [cytosol] → digalactosylceramide [cytosol] + H+ [cytosol] + UDP [cytosol]. (No2), encoded by B4GALT7.
- 5.4616e-08 prot_Q9NUD9 [extracellular] + pmet_HMR_0924 [cytosol] → digalactosylceramide [cytosol] + H+ [cytosol] + UDP [cytosol]. (No3), encoded by PIGV.
- 5.4616e-08 prot_Q92521 [extracellular] + pmet_HMR_0924 [cytosol] → digalactosylceramide [cytosol] + H+ [cytosol] + UDP [cytosol]. (No4), encoded by PIGB.
- 5.4616e-08 prot_Q8WZA1 [extracellular] + pmet_HMR_0924 [cytosol] → digalactosylceramide [cytosol] + H+ [cytosol] + UDP [cytosol]. (No5), encoded by POMGNT1.
- 5.4616e-08 prot_P15291 [extracellular] + pmet_HMR_0924 [cytosol] → digalactosylceramide [cytosol] + H+ [cytosol] + UDP [cytosol]. (No6), encoded by B4GALT1.
- 5.4616e-08 prot_Q9NYU1 [extracellular] + pmet_HMR_0924 [cytosol] → digalactosylceramide [cytosol] + H+ [cytosol] + UDP [cytosol]. (No7), encoded by UGGT2.
- 5.4616e-08 prot_Q7Z4T8 [extracellular] + pmet_HMR_0924 [cytosol] → digalactosylceramide [cytosol] + H+ [cytosol] + UDP [cytosol]. (No8), encoded by GALNTL5.
- 5.4616e-08 prot_Q86SF2 [extracellular] + pmet_HMR_0924 [cytosol] → digalactosylceramide [cytosol] + H+ [cytosol] + UDP [cytosol]. (No9), encoded by GALNT7.
- 5.4616e-08 prot_O60909 [extracellular] + pmet_HMR_0924 [cytosol] → digalactosylceramide [cytosol] + H+ [cytosol] + UDP [cytosol]. (No10), encoded by B4GALT2.
- 5.4616e-08 prot_Q9UNA3 [extracellular] + pmet_HMR_0924 [cytosol] → digalactosylceramide [cytosol] + H+ [cytosol] + UDP [cytosol]. (No11), encoded by A4GNT.
- 5.4616e-08 prot_Q9UBX8 [extracellular] + pmet_HMR_0924 [cytosol] → digalactosylceramide [cytosol] + H+ [cytosol] + UDP [cytosol]. (No12), encoded by B4GALT6.
- 5.4616e-08 prot_Q86VD9 [extracellular] + pmet_HMR_0924 [cytosol] → digalactosylceramide [cytosol] + H+ [cytosol] + UDP [cytosol]. (No13), encoded by PIGZ.
- 5.4616e-08 prot_Q9H1C3 [extracellular] + pmet_HMR_0924 [cytosol] → digalactosylceramide [cytosol] + H+ [cytosol] + UDP [cytosol]. (No14), encoded by GLT8D2.
- 7.716e-05 prot_O60513 [extracellular] + pmet_HMR_0924 [cytosol] → digalactosylceramide [cytosol] + H+ [cytosol] + UDP [cytosol]. (No15), encoded by B4GALT4.
- 5.4616e-08 prot_Q6ZNI0 [extracellular] + pmet_HMR_0924 [cytosol] → digalactosylceramide [cytosol] + H+ [cytosol] + UDP [cytosol]. (No16), encoded by GCNT7.
- 0.024172 prot_P46977 [extracellular] + pmet_HMR_0924 [cytosol] → digalactosylceramide [cytosol] + H+ [cytosol] + UDP [cytosol]. (No17), encoded by STT3A.
- 5.4616e-08 prot_Q9NYU2 [extracellular] + pmet_HMR_0924 [cytosol] → digalactosylceramide [cytosol] + H+ [cytosol] + UDP [cytosol]. (No18), encoded by UGGT1.
- 5.4616e-08 prot_Q6L9W6 [extracellular] + pmet_HMR_0924 [cytosol] → digalactosylceramide [cytosol] + H+ [cytosol] + UDP [cytosol]. (No19), encoded by B4GALNT3.
- 5.4616e-08 prot_Q9H3S5 [extracellular] + pmet_HMR_0924 [cytosol] → digalactosylceramide [cytosol] + H+ [cytosol] + UDP [cytosol]. (No20), encoded by PIGM.
- 0.00011201 prot_O15294 [extracellular] + pmet_HMR_0924 [cytosol] → digalactosylceramide [cytosol] + H+ [cytosol] + UDP [cytosol]. (No21), encoded by OGT.
- 5.4616e-08 prot_Q8N5D6 [extracellular] + pmet_HMR_0924 [cytosol] → digalactosylceramide [cytosol] + H+ [cytosol] + UDP [cytosol]. (No22), encoded by GBGT1.
- 5.4616e-08 prot_Q8NFL0 [extracellular] + pmet_HMR_0924 [cytosol] → digalactosylceramide [cytosol] + H+ [cytosol] + UDP [cytosol]. (No23), encoded by B3GNT7.
- 5.4616e-08 prot_O43286 [extracellular] + pmet_HMR_0924 [cytosol] → digalactosylceramide [cytosol] + H+ [cytosol] + UDP [cytosol]. (No24), encoded by B4GALT5.
- 5.4616e-08 prot_O60512 [extracellular] + pmet_HMR_0924 [cytosol] → digalactosylceramide [cytosol] + H+ [cytosol] + UDP [cytosol]. (No25), encoded by B4GALT3.
- 5.4616e-08 prot_O43825 [extracellular] + pmet_HMR_0924 [cytosol] → digalactosylceramide [cytosol] + H+ [cytosol] + UDP [cytosol]. (No26), encoded by B3GALT2.
- 5.4616e-08 prot_Q8NCR0 [extracellular] + pmet_HMR_0924 [cytosol] → digalactosylceramide [cytosol] + H+ [cytosol] + UDP [cytosol]. (No27), encoded by B3GALNT2.
- 0.0076523 prot_Q8NBL1 [extracellular] + pmet_HMR_0924 [cytosol] → digalactosylceramide [cytosol] + H+ [cytosol] + UDP [cytosol]. (No28), encoded by POGLUT1.
- 0.024172 prot_Q8TCJ2 [extracellular] + pmet_HMR_0924 [cytosol] → digalactosylceramide [cytosol] + H+ [cytosol] + UDP [cytosol]. (No29), encoded by STT3B.
- 5.4616e-08 prot_Q8NHY0 [extracellular] + pmet_HMR_0924 [cytosol] → digalactosylceramide [cytosol] + H+ [cytosol] + UDP [cytosol]. (No30), encoded by B4GALNT2.
- 1.3774e-06 prot_Q3V5L5 [extracellular] + pmet_HMR_0924 [cytosol] → digalactosylceramide [cytosol] + H+ [cytosol] + UDP [cytosol]. (No31), encoded by MGAT5B.
- 0.0015694 prot_Q9NY97 [extracellular] + pmet_HMR_0924 [cytosol] → digalactosylceramide [cytosol] + H+ [cytosol] + UDP [cytosol]. (No32), encoded by B3GNT2.
- 5.4616e-08 prot_Q9Y5Z6 [extracellular] + pmet_HMR_0924 [cytosol] → digalactosylceramide [cytosol] + H+ [cytosol] + UDP [cytosol]. (No33), encoded by B3GALT1.
- 5.4616e-08 prot_Q9Y231 [extracellular] + pmet_HMR_0924 [cytosol] → digalactosylceramide [cytosol] + H+ [cytosol] + UDP [cytosol]. (No34), encoded by FUT9.
- 5.4616e-08 prot_Q6P4F1 [extracellular] + pmet_HMR_0924 [cytosol] → digalactosylceramide [cytosol] + H+ [cytosol] + UDP [cytosol]. (No35), encoded by POFUT3.
- 5.4616e-08 prot_Q67FW5 [extracellular] + pmet_HMR_0924 [cytosol] → digalactosylceramide [cytosol] + H+ [cytosol] + UDP [cytosol]. (No36), encoded by QTGAL.
- 0.0015694 prot_Q9C0J1 [extracellular] + pmet_HMR_0924 [cytosol] → digalactosylceramide [cytosol] + H+ [cytosol] + UDP [cytosol]. (No37), encoded by B3GNT4.
- 5.4616e-08 prot_Q9BYG0 [extracellular] + pmet_HMR_0924 [cytosol] → digalactosylceramide [cytosol] + H+ [cytosol] + UDP [cytosol]. (No38), encoded by B3GNT5.
- 5.4616e-08 prot_Q7Z7M8 [extracellular] + pmet_HMR_0924 [cytosol] → digalactosylceramide [cytosol] + H+ [cytosol] + UDP [cytosol]. (No39), encoded by B3GNT8.
- 0.0015694 prot_Q9Y2A9 [extracellular] + pmet_HMR_0924 [cytosol] → digalactosylceramide [cytosol] + H+ [cytosol] + UDP [cytosol]. (No40), encoded by B3GNT3.
- 5.4616e-08 prot_Q11130 [extracellular] + pmet_HMR_0924 [cytosol] → digalactosylceramide [cytosol] + H+ [cytosol] + UDP [cytosol]. (No41), encoded by FUT7.
- 5.4616e-08 prot_Q76KP1 [extracellular] + pmet_HMR_0924 [cytosol] → digalactosylceramide [cytosol] + H+ [cytosol] + UDP [cytosol]. (No42), encoded by B4GALNT4.
- 5.4616e-08 prot_Q9Y2C3 [extracellular] + pmet_HMR_0924 [cytosol] → digalactosylceramide [cytosol] + H+ [cytosol] + UDP [cytosol]. (No43), encoded by B3GALT5.
- 5.4616e-08 prot_Q6Y288 [extracellular] + pmet_HMR_0924 [cytosol] → digalactosylceramide [cytosol] + H+ [cytosol] + UDP [cytosol]. (No44), encoded by B3GLCT.
- 5.4616e-08 prot_Q6GMV1 [extracellular] + pmet_HMR_0924 [cytosol] → digalactosylceramide [cytosol] + H+ [cytosol] + UDP [cytosol]. (No45), encoded by ENSG00000189366.
- 5.4616e-08 prot_P22083 [extracellular] + pmet_HMR_0924 [cytosol] → digalactosylceramide [cytosol] + H+ [cytosol] + UDP [cytosol]. (No46), encoded by FUT4.
- 5.4616e-08 prot_Q495W5 [extracellular] + pmet_HMR_0924 [cytosol] → digalactosylceramide [cytosol] + H+ [cytosol] + UDP [cytosol]. (No47), encoded by POFUT4.
- 3.9739 prot_Q6ZMB0 [extracellular] + pmet_HMR_0924 [cytosol] → digalactosylceramide [cytosol] + H+ [cytosol] + UDP [cytosol]. (No48), encoded by B3GNT6.
- 5.4616e-08 prot_Q7Z4J2 [extracellular] + pmet_HMR_0924 [cytosol] → digalactosylceramide [cytosol] + H+ [cytosol] + UDP [cytosol]. (No49), encoded by GLT6D1.
- 5.4616e-08 prot_A6NG13 [extracellular] + pmet_HMR_0924 [cytosol] → digalactosylceramide [cytosol] + H+ [cytosol] + UDP [cytosol]. (No50), encoded by MGAT4D.
- ceramide pool [Golgi apparatus] + UDP-galactose [Golgi apparatus] + 0.015246 prot_Q16880 [extracellular] → D-galactosyl-N-acylsphingosine [Golgi apparatus] + H+ [Golgi apparatus] + UDP [Golgi apparatus]. (No1), encoded by UGT8.
- D-galactosyl-N-acylsphingosine + UDP-galactose → pmet_HMR_0925 in the Golgi apparatus. (arm), encoded by GLT8D1 or B4GALT7 or PIGV or PIGB or POMGNT1 or B4GALT1 or UGGT2 or GALNTL5 or GALNT7 or B4GALT2 or A4GNT or B4GALT6 or PIGZ or GLT8D2 or B4GALT4 or GCNT7 or STT3A or UGGT1 or B4GALNT3 or PIGM or OGT or GBGT1 or B3GNT7 or B4GALT5 or B4GALT3 or B3GALT2 or B3GALNT2 or POGLUT1 or STT3B or B4GALNT2 or MGAT5B or B3GNT2 or B3GALT1 or FUT9 or POFUT3 or QTGAL or B3GNT4 or B3GNT5 or B3GNT8 or B3GNT3 or FUT7 or B4GALNT4 or B3GALT5 or B3GLCT or ENSG00000189366 or FUT4 or POFUT4 or B3GNT6 or GLT6D1 or MGAT4D or B3GNT9 or ALG1L2.
- 5.4616e-08 prot_Q68CQ7 [extracellular] + pmet_HMR_0925 [Golgi apparatus] → digalactosylceramide [Golgi apparatus] + H+ [Golgi apparatus] + UDP [Golgi apparatus]. (No1), encoded by GLT8D1.
- 5.4616e-08 prot_Q9UBV7 [extracellular] + pmet_HMR_0925 [Golgi apparatus] → digalactosylceramide [Golgi apparatus] + H+ [Golgi apparatus] + UDP [Golgi apparatus]. (No2), encoded by B4GALT7.
- 5.4616e-08 prot_Q9NUD9 [extracellular] + pmet_HMR_0925 [Golgi apparatus] → digalactosylceramide [Golgi apparatus] + H+ [Golgi apparatus] + UDP [Golgi apparatus]. (No3), encoded by PIGV.
- 5.4616e-08 prot_Q92521 [extracellular] + pmet_HMR_0925 [Golgi apparatus] → digalactosylceramide [Golgi apparatus] + H+ [Golgi apparatus] + UDP [Golgi apparatus]. (No4), encoded by PIGB.
- 5.4616e-08 prot_Q8WZA1 [extracellular] + pmet_HMR_0925 [Golgi apparatus] → digalactosylceramide [Golgi apparatus] + H+ [Golgi apparatus] + UDP [Golgi apparatus]. (No5), encoded by POMGNT1.
- 5.4616e-08 prot_P15291 [extracellular] + pmet_HMR_0925 [Golgi apparatus] → digalactosylceramide [Golgi apparatus] + H+ [Golgi apparatus] + UDP [Golgi apparatus]. (No6), encoded by B4GALT1.
- 5.4616e-08 prot_Q9NYU1 [extracellular] + pmet_HMR_0925 [Golgi apparatus] → digalactosylceramide [Golgi apparatus] + H+ [Golgi apparatus] + UDP [Golgi apparatus]. (No7), encoded by UGGT2.
- 5.4616e-08 prot_Q7Z4T8 [extracellular] + pmet_HMR_0925 [Golgi apparatus] → digalactosylceramide [Golgi apparatus] + H+ [Golgi apparatus] + UDP [Golgi apparatus]. (No8), encoded by GALNTL5.
- 5.4616e-08 prot_Q86SF2 [extracellular] + pmet_HMR_0925 [Golgi apparatus] → digalactosylceramide [Golgi apparatus] + H+ [Golgi apparatus] + UDP [Golgi apparatus]. (No9), encoded by GALNT7.
- 5.4616e-08 prot_O60909 [extracellular] + pmet_HMR_0925 [Golgi apparatus] → digalactosylceramide [Golgi apparatus] + H+ [Golgi apparatus] + UDP [Golgi apparatus]. (No10), encoded by B4GALT2.
- 5.4616e-08 prot_Q9UNA3 [extracellular] + pmet_HMR_0925 [Golgi apparatus] → digalactosylceramide [Golgi apparatus] + H+ [Golgi apparatus] + UDP [Golgi apparatus]. (No11), encoded by A4GNT.
- 5.4616e-08 prot_Q9UBX8 [extracellular] + pmet_HMR_0925 [Golgi apparatus] → digalactosylceramide [Golgi apparatus] + H+ [Golgi apparatus] + UDP [Golgi apparatus]. (No12), encoded by B4GALT6.
- 5.4616e-08 prot_Q86VD9 [extracellular] + pmet_HMR_0925 [Golgi apparatus] → digalactosylceramide [Golgi apparatus] + H+ [Golgi apparatus] + UDP [Golgi apparatus]. (No13), encoded by PIGZ.
- 5.4616e-08 prot_Q9H1C3 [extracellular] + pmet_HMR_0925 [Golgi apparatus] → digalactosylceramide [Golgi apparatus] + H+ [Golgi apparatus] + UDP [Golgi apparatus]. (No14), encoded by GLT8D2.
- 7.716e-05 prot_O60513 [extracellular] + pmet_HMR_0925 [Golgi apparatus] → digalactosylceramide [Golgi apparatus] + H+ [Golgi apparatus] + UDP [Golgi apparatus]. (No15), encoded by B4GALT4.
- 5.4616e-08 prot_Q6ZNI0 [extracellular] + pmet_HMR_0925 [Golgi apparatus] → digalactosylceramide [Golgi apparatus] + H+ [Golgi apparatus] + UDP [Golgi apparatus]. (No16), encoded by GCNT7.
- 0.024172 prot_P46977 [extracellular] + pmet_HMR_0925 [Golgi apparatus] → digalactosylceramide [Golgi apparatus] + H+ [Golgi apparatus] + UDP [Golgi apparatus]. (No17), encoded by STT3A.
- 5.4616e-08 prot_Q9NYU2 [extracellular] + pmet_HMR_0925 [Golgi apparatus] → digalactosylceramide [Golgi apparatus] + H+ [Golgi apparatus] + UDP [Golgi apparatus]. (No18), encoded by UGGT1.
- 5.4616e-08 prot_Q6L9W6 [extracellular] + pmet_HMR_0925 [Golgi apparatus] → digalactosylceramide [Golgi apparatus] + H+ [Golgi apparatus] + UDP [Golgi apparatus]. (No19), encoded by B4GALNT3.
- 5.4616e-08 prot_Q9H3S5 [extracellular] + pmet_HMR_0925 [Golgi apparatus] → digalactosylceramide [Golgi apparatus] + H+ [Golgi apparatus] + UDP [Golgi apparatus]. (No20), encoded by PIGM.
- 0.00011201 prot_O15294 [extracellular] + pmet_HMR_0925 [Golgi apparatus] → digalactosylceramide [Golgi apparatus] + H+ [Golgi apparatus] + UDP [Golgi apparatus]. (No21), encoded by OGT.
- 5.4616e-08 prot_Q8N5D6 [extracellular] + pmet_HMR_0925 [Golgi apparatus] → digalactosylceramide [Golgi apparatus] + H+ [Golgi apparatus] + UDP [Golgi apparatus]. (No22), encoded by GBGT1.
- 5.4616e-08 prot_Q8NFL0 [extracellular] + pmet_HMR_0925 [Golgi apparatus] → digalactosylceramide [Golgi apparatus] + H+ [Golgi apparatus] + UDP [Golgi apparatus]. (No23), encoded by B3GNT7.
- 5.4616e-08 prot_O43286 [extracellular] + pmet_HMR_0925 [Golgi apparatus] → digalactosylceramide [Golgi apparatus] + H+ [Golgi apparatus] + UDP [Golgi apparatus]. (No24), encoded by B4GALT5.
- 5.4616e-08 prot_O60512 [extracellular] + pmet_HMR_0925 [Golgi apparatus] → digalactosylceramide [Golgi apparatus] + H+ [Golgi apparatus] + UDP [Golgi apparatus]. (No25), encoded by B4GALT3.
- 5.4616e-08 prot_O43825 [extracellular] + pmet_HMR_0925 [Golgi apparatus] → digalactosylceramide [Golgi apparatus] + H+ [Golgi apparatus] + UDP [Golgi apparatus]. (No26), encoded by B3GALT2.
- 5.4616e-08 prot_Q8NCR0 [extracellular] + pmet_HMR_0925 [Golgi apparatus] → digalactosylceramide [Golgi apparatus] + H+ [Golgi apparatus] + UDP [Golgi apparatus]. (No27), encoded by B3GALNT2.
- 0.0076523 prot_Q8NBL1 [extracellular] + pmet_HMR_0925 [Golgi apparatus] → digalactosylceramide [Golgi apparatus] + H+ [Golgi apparatus] + UDP [Golgi apparatus]. (No28), encoded by POGLUT1.
- 0.024172 prot_Q8TCJ2 [extracellular] + pmet_HMR_0925 [Golgi apparatus] → digalactosylceramide [Golgi apparatus] + H+ [Golgi apparatus] + UDP [Golgi apparatus]. (No29), encoded by STT3B.
- 5.4616e-08 prot_Q8NHY0 [extracellular] + pmet_HMR_0925 [Golgi apparatus] → digalactosylceramide [Golgi apparatus] + H+ [Golgi apparatus] + UDP [Golgi apparatus]. (No30), encoded by B4GALNT2.
- 1.3774e-06 prot_Q3V5L5 [extracellular] + pmet_HMR_0925 [Golgi apparatus] → digalactosylceramide [Golgi apparatus] + H+ [Golgi apparatus] + UDP [Golgi apparatus]. (No31), encoded by MGAT5B.
- 0.0015694 prot_Q9NY97 [extracellular] + pmet_HMR_0925 [Golgi apparatus] → digalactosylceramide [Golgi apparatus] + H+ [Golgi apparatus] + UDP [Golgi apparatus]. (No32), encoded by B3GNT2.
- 5.4616e-08 prot_Q9Y5Z6 [extracellular] + pmet_HMR_0925 [Golgi apparatus] → digalactosylceramide [Golgi apparatus] + H+ [Golgi apparatus] + UDP [Golgi apparatus]. (No33), encoded by B3GALT1.
- 5.4616e-08 prot_Q9Y231 [extracellular] + pmet_HMR_0925 [Golgi apparatus] → digalactosylceramide [Golgi apparatus] + H+ [Golgi apparatus] + UDP [Golgi apparatus]. (No34), encoded by FUT9.
- 5.4616e-08 prot_Q6P4F1 [extracellular] + pmet_HMR_0925 [Golgi apparatus] → digalactosylceramide [Golgi apparatus] + H+ [Golgi apparatus] + UDP [Golgi apparatus]. (No35), encoded by POFUT3.
- 5.4616e-08 prot_Q67FW5 [extracellular] + pmet_HMR_0925 [Golgi apparatus] → digalactosylceramide [Golgi apparatus] + H+ [Golgi apparatus] + UDP [Golgi apparatus]. (No36), encoded by QTGAL.
- 0.0015694 prot_Q9C0J1 [extracellular] + pmet_HMR_0925 [Golgi apparatus] → digalactosylceramide [Golgi apparatus] + H+ [Golgi apparatus] + UDP [Golgi apparatus]. (No37), encoded by B3GNT4.
- 5.4616e-08 prot_Q9BYG0 [extracellular] + pmet_HMR_0925 [Golgi apparatus] → digalactosylceramide [Golgi apparatus] + H+ [Golgi apparatus] + UDP [Golgi apparatus]. (No38), encoded by B3GNT5.
- 5.4616e-08 prot_Q7Z7M8 [extracellular] + pmet_HMR_0925 [Golgi apparatus] → digalactosylceramide [Golgi apparatus] + H+ [Golgi apparatus] + UDP [Golgi apparatus]. (No39), encoded by B3GNT8.
- 0.0015694 prot_Q9Y2A9 [extracellular] + pmet_HMR_0925 [Golgi apparatus] → digalactosylceramide [Golgi apparatus] + H+ [Golgi apparatus] + UDP [Golgi apparatus]. (No40), encoded by B3GNT3.
- 5.4616e-08 prot_Q11130 [extracellular] + pmet_HMR_0925 [Golgi apparatus] → digalactosylceramide [Golgi apparatus] + H+ [Golgi apparatus] + UDP [Golgi apparatus]. (No41), encoded by FUT7.
- 5.4616e-08 prot_Q76KP1 [extracellular] + pmet_HMR_0925 [Golgi apparatus] → digalactosylceramide [Golgi apparatus] + H+ [Golgi apparatus] + UDP [Golgi apparatus]. (No42), encoded by B4GALNT4.
- 5.4616e-08 prot_Q9Y2C3 [extracellular] + pmet_HMR_0925 [Golgi apparatus] → digalactosylceramide [Golgi apparatus] + H+ [Golgi apparatus] + UDP [Golgi apparatus]. (No43), encoded by B3GALT5.
- 5.4616e-08 prot_Q6Y288 [extracellular] + pmet_HMR_0925 [Golgi apparatus] → digalactosylceramide [Golgi apparatus] + H+ [Golgi apparatus] + UDP [Golgi apparatus]. (No44), encoded by B3GLCT.
- 5.4616e-08 prot_Q6GMV1 [extracellular] + pmet_HMR_0925 [Golgi apparatus] → digalactosylceramide [Golgi apparatus] + H+ [Golgi apparatus] + UDP [Golgi apparatus]. (No45), encoded by ENSG00000189366.
- 5.4616e-08 prot_P22083 [extracellular] + pmet_HMR_0925 [Golgi apparatus] → digalactosylceramide [Golgi apparatus] + H+ [Golgi apparatus] + UDP [Golgi apparatus]. (No46), encoded by FUT4.
- 5.4616e-08 prot_Q495W5 [extracellular] + pmet_HMR_0925 [Golgi apparatus] → digalactosylceramide [Golgi apparatus] + H+ [Golgi apparatus] + UDP [Golgi apparatus]. (No47), encoded by POFUT4.
- 3.9739 prot_Q6ZMB0 [extracellular] + pmet_HMR_0925 [Golgi apparatus] → digalactosylceramide [Golgi apparatus] + H+ [Golgi apparatus] + UDP [Golgi apparatus]. (No48), encoded by B3GNT6.
- 5.4616e-08 prot_Q7Z4J2 [extracellular] + pmet_HMR_0925 [Golgi apparatus] → digalactosylceramide [Golgi apparatus] + H+ [Golgi apparatus] + UDP [Golgi apparatus]. (No49), encoded by GLT6D1.
- 5.4616e-08 prot_A6NG13 [extracellular] + pmet_HMR_0925 [Golgi apparatus] → digalactosylceramide [Golgi apparatus] + H+ [Golgi apparatus] + UDP [Golgi apparatus]. (No50), encoded by MGAT4D.
- ceramide pool [endoplasmic reticulum] + UDP-galactose [endoplasmic reticulum] + 0.015246 prot_Q16880 [extracellular] → D-galactosyl-N-acylsphingosine [endoplasmic reticulum] + H+ [endoplasmic reticulum] + UDP [endoplasmic reticulum]. (No1), encoded by UGT8.
- glucosylceramide pool + UDP-galactose → pmet_HMR_0926 in the cytosol. (arm), encoded by GLT8D1 or B4GALT7 or PIGV or PIGB or POMGNT1 or B4GALT1 or UGGT2 or GALNTL5 or GALNT7 or B4GALT2 or A4GNT or B4GALT6 or PIGZ or GLT8D2 or B4GALT4 or GCNT7 or STT3A or UGGT1 or B4GALNT3 or PIGM or OGT or GBGT1 or B3GNT7 or B4GALT5 or B4GALT3 or B3GALT2 or B3GALNT2 or POGLUT1 or STT3B or B4GALNT2 or MGAT5B or B3GNT2 or B3GALT1 or FUT9 or POFUT3 or QTGAL or B3GNT4 or B3GNT5 or B3GNT8 or B3GNT3 or FUT7 or B4GALNT4 or B3GALT5 or B3GLCT or ENSG00000189366 or FUT4 or POFUT4 or B3GNT6 or GLT6D1 or MGAT4D or B3GNT9 or ALG1L2.
- 5.4616e-08 prot_Q68CQ7 [extracellular] + pmet_HMR_0926 [cytosol] → H+ [cytosol] + LacCer pool [cytosol] + UDP [cytosol]. (No1), encoded by GLT8D1.
- 5.4616e-08 prot_Q9UBV7 [extracellular] + pmet_HMR_0926 [cytosol] → H+ [cytosol] + LacCer pool [cytosol] + UDP [cytosol]. (No2), encoded by B4GALT7.
- 5.4616e-08 prot_Q9NUD9 [extracellular] + pmet_HMR_0926 [cytosol] → H+ [cytosol] + LacCer pool [cytosol] + UDP [cytosol]. (No3), encoded by PIGV.
- 5.4616e-08 prot_Q92521 [extracellular] + pmet_HMR_0926 [cytosol] → H+ [cytosol] + LacCer pool [cytosol] + UDP [cytosol]. (No4), encoded by PIGB.
- 5.4616e-08 prot_Q8WZA1 [extracellular] + pmet_HMR_0926 [cytosol] → H+ [cytosol] + LacCer pool [cytosol] + UDP [cytosol]. (No5), encoded by POMGNT1.
- 5.4616e-08 prot_P15291 [extracellular] + pmet_HMR_0926 [cytosol] → H+ [cytosol] + LacCer pool [cytosol] + UDP [cytosol]. (No6), encoded by B4GALT1.
- 5.4616e-08 prot_Q9NYU1 [extracellular] + pmet_HMR_0926 [cytosol] → H+ [cytosol] + LacCer pool [cytosol] + UDP [cytosol]. (No7), encoded by UGGT2.
- 5.4616e-08 prot_Q7Z4T8 [extracellular] + pmet_HMR_0926 [cytosol] → H+ [cytosol] + LacCer pool [cytosol] + UDP [cytosol]. (No8), encoded by GALNTL5.
- 5.4616e-08 prot_Q86SF2 [extracellular] + pmet_HMR_0926 [cytosol] → H+ [cytosol] + LacCer pool [cytosol] + UDP [cytosol]. (No9), encoded by GALNT7.
- 5.4616e-08 prot_O60909 [extracellular] + pmet_HMR_0926 [cytosol] → H+ [cytosol] + LacCer pool [cytosol] + UDP [cytosol]. (No10), encoded by B4GALT2.
- 5.4616e-08 prot_Q9UNA3 [extracellular] + pmet_HMR_0926 [cytosol] → H+ [cytosol] + LacCer pool [cytosol] + UDP [cytosol]. (No11), encoded by A4GNT.
- 5.4616e-08 prot_Q9UBX8 [extracellular] + pmet_HMR_0926 [cytosol] → H+ [cytosol] + LacCer pool [cytosol] + UDP [cytosol]. (No12), encoded by B4GALT6.
- 5.4616e-08 prot_Q86VD9 [extracellular] + pmet_HMR_0926 [cytosol] → H+ [cytosol] + LacCer pool [cytosol] + UDP [cytosol]. (No13), encoded by PIGZ.
- 5.4616e-08 prot_Q9H1C3 [extracellular] + pmet_HMR_0926 [cytosol] → H+ [cytosol] + LacCer pool [cytosol] + UDP [cytosol]. (No14), encoded by GLT8D2.
- 7.716e-05 prot_O60513 [extracellular] + pmet_HMR_0926 [cytosol] → H+ [cytosol] + LacCer pool [cytosol] + UDP [cytosol]. (No15), encoded by B4GALT4.
- 5.4616e-08 prot_Q6ZNI0 [extracellular] + pmet_HMR_0926 [cytosol] → H+ [cytosol] + LacCer pool [cytosol] + UDP [cytosol]. (No16), encoded by GCNT7.
- 0.024172 prot_P46977 [extracellular] + pmet_HMR_0926 [cytosol] → H+ [cytosol] + LacCer pool [cytosol] + UDP [cytosol]. (No17), encoded by STT3A.
- 5.4616e-08 prot_Q9NYU2 [extracellular] + pmet_HMR_0926 [cytosol] → H+ [cytosol] + LacCer pool [cytosol] + UDP [cytosol]. (No18), encoded by UGGT1.
- 5.4616e-08 prot_Q6L9W6 [extracellular] + pmet_HMR_0926 [cytosol] → H+ [cytosol] + LacCer pool [cytosol] + UDP [cytosol]. (No19), encoded by B4GALNT3.
- 5.4616e-08 prot_Q9H3S5 [extracellular] + pmet_HMR_0926 [cytosol] → H+ [cytosol] + LacCer pool [cytosol] + UDP [cytosol]. (No20), encoded by PIGM.
- 0.00011201 prot_O15294 [extracellular] + pmet_HMR_0926 [cytosol] → H+ [cytosol] + LacCer pool [cytosol] + UDP [cytosol]. (No21), encoded by OGT.
- 5.4616e-08 prot_Q8N5D6 [extracellular] + pmet_HMR_0926 [cytosol] → H+ [cytosol] + LacCer pool [cytosol] + UDP [cytosol]. (No22), encoded by GBGT1.
- 5.4616e-08 prot_Q8NFL0 [extracellular] + pmet_HMR_0926 [cytosol] → H+ [cytosol] + LacCer pool [cytosol] + UDP [cytosol]. (No23), encoded by B3GNT7.
- 5.4616e-08 prot_O43286 [extracellular] + pmet_HMR_0926 [cytosol] → H+ [cytosol] + LacCer pool [cytosol] + UDP [cytosol]. (No24), encoded by B4GALT5.
- 5.4616e-08 prot_O60512 [extracellular] + pmet_HMR_0926 [cytosol] → H+ [cytosol] + LacCer pool [cytosol] + UDP [cytosol]. (No25), encoded by B4GALT3.
- 5.4616e-08 prot_O43825 [extracellular] + pmet_HMR_0926 [cytosol] → H+ [cytosol] + LacCer pool [cytosol] + UDP [cytosol]. (No26), encoded by B3GALT2.
- 5.4616e-08 prot_Q8NCR0 [extracellular] + pmet_HMR_0926 [cytosol] → H+ [cytosol] + LacCer pool [cytosol] + UDP [cytosol]. (No27), encoded by B3GALNT2.
- 0.0076523 prot_Q8NBL1 [extracellular] + pmet_HMR_0926 [cytosol] → H+ [cytosol] + LacCer pool [cytosol] + UDP [cytosol]. (No28), encoded by POGLUT1.
- 0.024172 prot_Q8TCJ2 [extracellular] + pmet_HMR_0926 [cytosol] → H+ [cytosol] + LacCer pool [cytosol] + UDP [cytosol]. (No29), encoded by STT3B.
- 5.4616e-08 prot_Q8NHY0 [extracellular] + pmet_HMR_0926 [cytosol] → H+ [cytosol] + LacCer pool [cytosol] + UDP [cytosol]. (No30), encoded by B4GALNT2.
- 1.3774e-06 prot_Q3V5L5 [extracellular] + pmet_HMR_0926 [cytosol] → H+ [cytosol] + LacCer pool [cytosol] + UDP [cytosol]. (No31), encoded by MGAT5B.
- 0.0015694 prot_Q9NY97 [extracellular] + pmet_HMR_0926 [cytosol] → H+ [cytosol] + LacCer pool [cytosol] + UDP [cytosol]. (No32), encoded by B3GNT2.
- 5.4616e-08 prot_Q9Y5Z6 [extracellular] + pmet_HMR_0926 [cytosol] → H+ [cytosol] + LacCer pool [cytosol] + UDP [cytosol]. (No33), encoded by B3GALT1.
- 5.4616e-08 prot_Q9Y231 [extracellular] + pmet_HMR_0926 [cytosol] → H+ [cytosol] + LacCer pool [cytosol] + UDP [cytosol]. (No34), encoded by FUT9.
- 5.4616e-08 prot_Q6P4F1 [extracellular] + pmet_HMR_0926 [cytosol] → H+ [cytosol] + LacCer pool [cytosol] + UDP [cytosol]. (No35), encoded by POFUT3.
- 5.4616e-08 prot_Q67FW5 [extracellular] + pmet_HMR_0926 [cytosol] → H+ [cytosol] + LacCer pool [cytosol] + UDP [cytosol]. (No36), encoded by QTGAL.
- 0.0015694 prot_Q9C0J1 [extracellular] + pmet_HMR_0926 [cytosol] → H+ [cytosol] + LacCer pool [cytosol] + UDP [cytosol]. (No37), encoded by B3GNT4.
- 5.4616e-08 prot_Q9BYG0 [extracellular] + pmet_HMR_0926 [cytosol] → H+ [cytosol] + LacCer pool [cytosol] + UDP [cytosol]. (No38), encoded by B3GNT5.
- 5.4616e-08 prot_Q7Z7M8 [extracellular] + pmet_HMR_0926 [cytosol] → H+ [cytosol] + LacCer pool [cytosol] + UDP [cytosol]. (No39), encoded by B3GNT8.
- 0.0015694 prot_Q9Y2A9 [extracellular] + pmet_HMR_0926 [cytosol] → H+ [cytosol] + LacCer pool [cytosol] + UDP [cytosol]. (No40), encoded by B3GNT3.
- 5.4616e-08 prot_Q11130 [extracellular] + pmet_HMR_0926 [cytosol] → H+ [cytosol] + LacCer pool [cytosol] + UDP [cytosol]. (No41), encoded by FUT7.
- 5.4616e-08 prot_Q76KP1 [extracellular] + pmet_HMR_0926 [cytosol] → H+ [cytosol] + LacCer pool [cytosol] + UDP [cytosol]. (No42), encoded by B4GALNT4.
- 5.4616e-08 prot_Q9Y2C3 [extracellular] + pmet_HMR_0926 [cytosol] → H+ [cytosol] + LacCer pool [cytosol] + UDP [cytosol]. (No43), encoded by B3GALT5.
- 5.4616e-08 prot_Q6Y288 [extracellular] + pmet_HMR_0926 [cytosol] → H+ [cytosol] + LacCer pool [cytosol] + UDP [cytosol]. (No44), encoded by B3GLCT.
- 5.4616e-08 prot_Q6GMV1 [extracellular] + pmet_HMR_0926 [cytosol] → H+ [cytosol] + LacCer pool [cytosol] + UDP [cytosol]. (No45), encoded by ENSG00000189366.
- 5.4616e-08 prot_P22083 [extracellular] + pmet_HMR_0926 [cytosol] → H+ [cytosol] + LacCer pool [cytosol] + UDP [cytosol]. (No46), encoded by FUT4.
- 5.4616e-08 prot_Q495W5 [extracellular] + pmet_HMR_0926 [cytosol] → H+ [cytosol] + LacCer pool [cytosol] + UDP [cytosol]. (No47), encoded by POFUT4.
- 3.9739 prot_Q6ZMB0 [extracellular] + pmet_HMR_0926 [cytosol] → H+ [cytosol] + LacCer pool [cytosol] + UDP [cytosol]. (No48), encoded by B3GNT6.
- 5.4616e-08 prot_Q7Z4J2 [extracellular] + pmet_HMR_0926 [cytosol] → H+ [cytosol] + LacCer pool [cytosol] + UDP [cytosol]. (No49), encoded by GLT6D1.
- 5.4616e-08 prot_A6NG13 [extracellular] + pmet_HMR_0926 [cytosol] → H+ [cytosol] + LacCer pool [cytosol] + UDP [cytosol]. (No50), encoded by MGAT4D.
- PAPS [Golgi apparatus] + psychosine [Golgi apparatus] + 0.0002572 prot_Q99999 [extracellular] → H+ [Golgi apparatus] + PAP [Golgi apparatus] + psychosine sulfate [Golgi apparatus]. Galactosylceramide Sulfotransferase (No1), encoded by GAL3ST1.
- PAPS [Golgi apparatus] + Galactosyl Glucosyl Ceramide [Golgi apparatus] + 0.0002572 prot_Q99999 [extracellular] → PAP [Golgi apparatus] + lactosylceramide sulfate [Golgi apparatus]. Galactosylceramide Sulfotransferase (No1), encoded by GAL3ST1.
- PAPS [cytosol] + psychosine [cytosol] + 0.0002572 prot_Q99999 [extracellular] → H+ [cytosol] + PAP [cytosol] + psychosine sulfate [cytosol]. (No1), encoded by GAL3ST1.
- H+ [cytosol] + PAP [cytosol] + psychosine sulfate [cytosol] + 0.0002572 prot_Q99999 [extracellular] → PAPS [cytosol] + psychosine [cytosol]. (reversible) (No1), encoded by GAL3ST1.
- 5.4616e-08 prot_Q6UX72 [extracellular] + pmet_HMR_0924 [cytosol] → digalactosylceramide [cytosol] + H+ [cytosol] + UDP [cytosol]. (No51), encoded by B3GNT9.
- 5.4616e-08 prot_C9J202 [extracellular] + pmet_HMR_0924 [cytosol] → digalactosylceramide [cytosol] + H+ [cytosol] + UDP [cytosol]. (No52), encoded by ALG1L2.
- 5.4616e-08 prot_Q6UX72 [extracellular] + pmet_HMR_0925 [Golgi apparatus] → digalactosylceramide [Golgi apparatus] + H+ [Golgi apparatus] + UDP [Golgi apparatus]. (No51), encoded by B3GNT9.
- 5.4616e-08 prot_C9J202 [extracellular] + pmet_HMR_0925 [Golgi apparatus] → digalactosylceramide [Golgi apparatus] + H+ [Golgi apparatus] + UDP [Golgi apparatus]. (No52), encoded by ALG1L2.
- 5.4616e-08 prot_Q6UX72 [extracellular] + pmet_HMR_0926 [cytosol] → H+ [cytosol] + LacCer pool [cytosol] + UDP [cytosol]. (No51), encoded by B3GNT9.
- 5.4616e-08 prot_C9J202 [extracellular] + pmet_HMR_0926 [cytosol] → H+ [cytosol] + LacCer pool [cytosol] + UDP [cytosol]. (No52), encoded by ALG1L2.

Genes: GM2A, GBA1, SAPCD1, ARSD, ARSA, ARSL, GAL3ST1, GALC, STS, SMPD3, SMPD2, SMPD4, SMPD1, ENPP7, HEXB, HEXD, HEXA, NEU2, NEU3, NEU4, NEU1, LCT, GLB1L, GLB1, TMPPE, TICRR, UGT8, GLT8D1, B4GALT7, PIGV, PIGB, POMGNT1, B4GALT1, UGGT2, GALNTL5, GALNT7, B4GALT2, A4GNT, B4GALT6, PIGZ, GLT8D2, B4GALT4, GCNT7, STT3A, UGGT1, B4GALNT3, PIGM, OGT, GBGT1, B3GNT7, B4GALT5, B4GALT3, B3GALT2, B3GALNT2, POGLUT1, STT3B, B4GALNT2, MGAT5B, B3GNT2, B3GALT1, FUT9, POFUT3, QTGAL, B3GNT4, B3GNT5, B3GNT8, B3GNT3, FUT7, B4GALNT4, B3GALT5, B3GLCT, ENSG00000189366, FUT4, POFUT4, B3GNT6, GLT6D1, MGAT4D, B3GNT9, ALG1L2

Subsystem: Glycosphingolipid metabolism